Streptomycin biosynthesis in Fusobacterium gonidiaformans ATCC 25563
Subsystem of 469615.12 (emmamglass/ProbioticsAndWomensHealth), a genome-scale metabolic model of Fusobacterium gonidiaformans ATCC 25563. It holds 4 reactions and 10 genes.
The model file names no subsystems; reactions are grouped by the subsystem or pathway that their identifiers have in BiGG, VMH, KEGG or MetaCyc, so a group may be only a fragment of its pathway.
The model names genes by KEGG entries, such as brh:RBRH_01407. These are probably homologs, not this organism's own genes.

1. Hexokinase, EC 2.7.1.1, 2.7.1.2
   D-Glucose + ATP ⇌ ADP + H+ + D-glucose-6-phosphate  (cytosol)
   Genes: brh:RBRH_01407 or bip:Bint_1051 or jas:FJQ89_01375 or fva:FV113G1_02150 or ccl:Clocl_3057 or fgo:C4N16_03065 or myl:C3E77_01360

2. Dttp:Alpha-D-Glucose-1-Phosphate Thymidylyltransferase, EC 2.7.7.24
   Glucose-1-phosphate + TTP ⇌ dTDPglucose + PPi  (cytosol)
   Genes: fgo:C4N16_07635

3. Dtdp-Glucose 4,6-Dehydratase, EC 4.2.1.46
   dTDPglucose → dTDP-4-oxo-6-deoxy-D-glucose + H2O  (cytosol)
   Genes: fgo:C4N16_07625

4. Dtdp-4-Dehydrorhamnose Reductase, EC 1.1.1.133
   dTDP-4-oxo-L-rhamnose + NADPH + H+ ⇌ dTDP-rhamnose + NADP  (cytosol)
   Genes: fsi:Flexsi_0805

Genes: brh:RBRH_01407, bip:Bint_1051, jas:FJQ89_01375, fva:FV113G1_02150, ccl:Clocl_3057, fgo:C4N16_03065, myl:C3E77_01360, fgo:C4N16_07635, fgo:C4N16_07625, fsi:Flexsi_0805